L-lysine degradation IV in an organism or community that the file does not name
Subsystem of C_acetobutylicum (DriesClose/Validation-PaRMMoSaHN), a genome-scale metabolic model of an organism or community that the file does not name. It holds 3 reactions and 5 genes.

1. succinyl-CoA:3-hydroxy-3-methylglutarate CoA-transferase, EC 2.8.3.13
   Succinyl-CoA + Meglutol <=> Succinate + HMG-CoA  (cytosol)

2. 5-Aminopentanoate:2-oxoglutarate aminotransferase, EC 2.6.1.48
   2-Oxoglutarate + 5-Aminopentanoate <=> L-Glutamate + 5-Oxopentanoate  (cytosol)
   Genes: BCPNCO_02075 or BCPNCO_07120 or BCPNCO_07445 or BCPNCO_12225

3. glutarate-semialdehyde:NAD+ oxidoreductase, EC 1.2.1.20
   H2O + NAD + 5-Oxopentanoate <=> 2 H+ + NADH + Glutarate  (cytosol)
   Genes: BCPNCO_18690